One subsystem of SRR9220358.asm1 (Gibbons-Lab/2021_microbiome_course_data), a genome-scale metabolic model of an organism or community that the file does not name: 14 reactions and 2 genes.
The model file names no subsystems; reactions are grouped by the subsystem or pathway that their identifiers have in BiGG, VMH, KEGG or MetaCyc, so a group may be only a fragment of its pathway.

reaction | equation | compartment | EC | gene rule | PMID
1 Pyrroline 2 carboxylate cyclation | 5-Amino-2-oxopentanoate <-> 1-Pyrroline-2-carboxylate + H2O + H+ | cytosol | - | none (spontaneous) | -
Aminopeptidase  Ala His | L alaninylhistidine + H2O -> L-Alanine + L-Histidine | cytosol | - | k141_76_669 or k141_82_9 | -
Aminopeptidase  Ala Leu | L alaninylleucine + H2O -> L-Alanine + L-Leucine | cytosol | - | k141_76_669 or k141_82_9 | -
Hydrolysis of Leucylleucine in the small intestine for cellular uptake | H2O + Leucylleucine <-> 2 L-Leucine | cytosol | 3.4.13 | k141_76_669 or k141_82_9 | -
Aminopeptidase  Ala Thr | L alaninylthreonine + H2O -> L-Alanine + L-Threonine | cytosol | - | k141_76_669 or k141_82_9 | -
Aminopeptidase  Ala Trp | L alaninyltryptophan + H2O -> L-Alanine + L-Tryptophan | cytosol | - | k141_76_669 or k141_82_9 | -
Aminopeptidase  Gly Gln | L glycinylglutamine + H2O -> L-Glutamine + Glycine | cytosol | - | k141_76_669 or k141_82_9 | -
Aminopeptidase  Gly Glu | L glycinylglutamate + H2O -> L-Glutamate + Glycine | cytosol | - | k141_76_669 or k141_82_9 | -
Aminopeptidase  Gly Met | L Glycinylmethionine + H2O -> Glycine + L-Methionine | cytosol | - | k141_76_669 or k141_82_9 | -
Aminopeptidase  Gly Ser | L glycinylserine + H2O -> Glycine + L-Serine | cytosol | - | k141_76_669 or k141_82_9 | -
Aminopeptidase  His Gly | H2O + L histidinylglycine -> Glycine + L-Histidine | cytosol | - | k141_76_669 or k141_82_9 | -
Aminopeptidase  His His | H2O + L histidinylhistidine -> 2 L-Histidine | cytosol | - | k141_76_669 or k141_82_9 | -
Hydrolysis of glycylycine for uptake | Glycylglycine + H2O -> 2 Glycine | cytosol | - | k141_76_669 or k141_82_9 | -
Hydrolysis of glycylphenylalanine | Glycylphenylalanine + H2O -> Glycine + L-Phenylalanine | cytosol | 3.4.11.2 | k141_76_669 or k141_82_9 | -

Subsystem: Alternate Carbon and Nitrogen source, Dipeptide Metabolism